Phenylalanine, tyrosine and tryptophan biosynthesis - Salmonella enterica subsp. enterica serovar Heidelberg CFSAN002069
KEGG pathway senh00400
Organism: Salmonella enterica subsp. enterica serovar Heidelberg CFSAN002069 (Prokaryotes > Bacteria > Enterobacteria > Salmonella)
Derived from the reference map by orthology, which does not show that the pathway is active here.
Only part of this genome's gene assignments is listed here.
Class: Metabolism > Amino acid metabolism

Shikimate pathway, phosphoenolpyruvate + erythrose-4P => chorismate (module M00022, complete in this genome)
(1) Phosphoenolpyruvate + D-Erythrose 4-phosphate => 2-Dehydro-3-deoxy-D-arabino-heptonate 7-phosphate. Phosphoenolpyruvate + D-Erythrose 4-phosphate + H2O <=> 2-Dehydro-3-deoxy-D-arabino-heptonate 7-phosphate + Orthophosphate (R01826, EC 2.5.1.54). Catalysed by 3-deoxy-7-phosphoheptulonate synthase: CFSAN002069_02275, CFSAN002069_05040, CFSAN002069_18695.
(2) 2-Dehydro-3-deoxy-D-arabino-heptonate 7-phosphate => 3-Dehydroquinate. 2-Dehydro-3-deoxy-D-arabino-heptonate 7-phosphate <=> 3-Dehydroquinate + Orthophosphate (R03083, EC 4.2.3.4). Catalysed by 3-dehydroquinate synthase: aroB (CFSAN002069_14745).
(3) 3-Dehydroquinate <=> 3-Dehydroshikimate. 3-Dehydroquinate <=> 3-Dehydroshikimate + H2O (R03084, EC 4.2.1.10). Catalysed by 3-dehydroquinate dehydratase I: CFSAN002069_02215.
(4) 3-Dehydroshikimate <=> Shikimate. Shikimate + NADP+ <=> 3-Dehydroshikimate + NADPH + H+ (R02413, EC 1.1.1.25, 1.1.1.282). Catalysed by shikimate dehydrogenase: CFSAN002069_12735, CFSAN002069_15155; quinate/shikimate dehydrogenase: CFSAN002069_02210.
(5) Shikimate => Shikimate 3-phosphate. ATP + Shikimate <=> ADP + Shikimate 3-phosphate (R02412, EC 2.7.1.71). Catalysed by shikimate kinase: aroL (CFSAN002069_06900), aroK (CFSAN002069_14740).
(6) Shikimate 3-phosphate <=> 5-O-(1-Carboxyvinyl)-3-phosphoshikimate. Phosphoenolpyruvate + Shikimate 3-phosphate <=> Orthophosphate + 5-O-(1-Carboxyvinyl)-3-phosphoshikimate (R03460, EC 2.5.1.19). Catalysed by 3-phosphoshikimate 1-carboxyvinyltransferase: CFSAN002069_04155.
(7) 5-O-(1-Carboxyvinyl)-3-phosphoshikimate => Chorismate. 5-O-(1-Carboxyvinyl)-3-phosphoshikimate <=> Chorismate + Orthophosphate (R01714, EC 4.2.3.5). Catalysed by chorismate synthase: CFSAN002069_19925.

Tryptophan biosynthesis, chorismate => tryptophan (module M00023, complete in this genome)
(1) Chorismate => Anthranilate. Chorismate + Ammonia <=> Anthranilate + Pyruvate + H2O (R00985, EC 4.1.3.27). Catalysed by anthranilate synthase component I: CFSAN002069_00335; anthranilate synthase/phosphoribosyltransferase: CFSAN002069_00330. Alternatively: Chorismate + L-Glutamine <=> Anthranilate + Pyruvate + L-Glutamate (R00986, EC 4.1.3.27). Catalysed by anthranilate synthase component I: CFSAN002069_00335; anthranilate synthase/phosphoribosyltransferase: CFSAN002069_00330.
(2) Anthranilate <=> N-(5-Phospho-D-ribosyl)anthranilate. N-(5-Phospho-D-ribosyl)anthranilate + Diphosphate <=> Anthranilate + 5-Phospho-alpha-D-ribose 1-diphosphate (R01073, EC 2.4.2.18). Catalysed by anthranilate synthase/phosphoribosyltransferase: CFSAN002069_00330.
(3) N-(5-Phospho-D-ribosyl)anthranilate <=> 1-(2-Carboxyphenylamino)-1-deoxy-D-ribulose 5-phosphate (R03509, EC 5.3.1.24). Catalysed by indole-3-glycerol phosphate synthase / phosphoribosylanthranilate isomerase: CFSAN002069_00325.
(4) 1-(2-Carboxyphenylamino)-1-deoxy-D-ribulose 5-phosphate <=> Indoleglycerol phosphate. 1-(2-Carboxyphenylamino)-1-deoxy-D-ribulose 5-phosphate <=> Indoleglycerol phosphate + CO2 + H2O (R03508, EC 4.1.1.48). Catalysed by indole-3-glycerol phosphate synthase / phosphoribosylanthranilate isomerase: CFSAN002069_00325.
(5) Indoleglycerol phosphate <=> L-Tryptophan. L-Serine + Indoleglycerol phosphate <=> L-Tryptophan + D-Glyceraldehyde 3-phosphate + H2O (R02722, EC 4.2.1.20). Catalysed by tryptophan synthase alpha chain: CFSAN002069_00315; tryptophan synthase beta chain: CFSAN002069_00320.

Phenylalanine biosynthesis, chorismate => phenylpyruvate => phenylalanine (module M00024, complete in this genome)
(1) Chorismate <=> Prephenate (R01715, EC 5.4.99.5). Catalysed by chorismate mutase: CFSAN002069_02665; chorismate mutase / prephenate dehydratase: pheA (CFSAN002069_18710); chorismate mutase / prephenate dehydrogenase: tyrA (CFSAN002069_18700).
(2) Prephenate => Phenylpyruvate. Prephenate <=> Phenylpyruvate + H2O + CO2 (R01373, EC 4.2.1.51). Catalysed by chorismate mutase / prephenate dehydratase: pheA.
(3) Phenylpyruvate <=> L-Phenylalanine. L-Phenylalanine + 2-Oxoglutarate <=> Phenylpyruvate + L-Glutamate (R00694, EC 2.6.1.1, 2.6.1.57, 2.6.1.9). Catalysed by aspartate aminotransferase: CFSAN002069_04060; histidinol-phosphate aminotransferase: CFSAN002069_21455; aromatic-amino-acid transaminase: CFSAN002069_10860.

Tyrosine biosynthesis, chorismate => HPP => tyrosine (module M00025, complete in this genome)
(1) Chorismate <=> Prephenate. Reaction R01715 (CFSAN002069_02665, pheA, tyrA), as in step 1 of module M00024.
(2) Prephenate <=> 3-(4-Hydroxyphenyl)pyruvate. Prephenate + NAD+ <=> 3-(4-Hydroxyphenyl)pyruvate + CO2 + NADH + H+ (R01728, EC 1.3.1.12). Catalysed by chorismate mutase / prephenate dehydrogenase: tyrA.
(3) 3-(4-Hydroxyphenyl)pyruvate <=> L-Tyrosine. L-Tyrosine + 2-Oxoglutarate <=> 3-(4-Hydroxyphenyl)pyruvate + L-Glutamate (R00734, EC 2.6.1.1, 2.6.1.57, 2.6.1.9). Catalysed by aspartate aminotransferase: CFSAN002069_04060; histidinol-phosphate aminotransferase: CFSAN002069_21455; aromatic-amino-acid transaminase: CFSAN002069_10860.

Further reactions
* Prephenate => L-Arogenate. Oxaloacetate + L-Arogenate <=> L-Aspartate + Prephenate (R01731, EC 2.6.1.57). Catalysed by aromatic-amino-acid transaminase: CFSAN002069_10860.
* L-Arogenate => L-Phenylalanine. L-Arogenate <=> L-Phenylalanine + H2O + CO2 (R00691, EC 4.2.1.51). Catalysed by chorismate mutase / prephenate dehydratase: pheA.
* Shikimate <=> 3-Dehydroshikimate. Shikimate + NAD+ <=> 3-Dehydroshikimate + NADH + H+ (R06847, EC 1.1.1.282). Catalysed by quinate/shikimate dehydrogenase: CFSAN002069_02210.
* Indoleglycerol phosphate <=> Indole. Indoleglycerol phosphate <=> Indole + D-Glyceraldehyde 3-phosphate (R02340, EC 4.2.1.20). Catalysed by tryptophan synthase alpha chain: CFSAN002069_00315; tryptophan synthase beta chain: CFSAN002069_00320.
* Indole => L-Tryptophan. L-Serine + Indole <=> L-Tryptophan + H2O (R00674, EC 4.2.1.20). Catalysed by tryptophan synthase alpha chain: CFSAN002069_00315; tryptophan synthase beta chain: CFSAN002069_00320.
* Quinate <=> 3-Dehydroquinate. Quinate + NAD+ <=> 3-Dehydroquinate + NADH + H+ (R01872, EC 1.1.1.282). Catalysed by quinate/shikimate dehydrogenase: CFSAN002069_02210.
* Quinate <=> 3-Dehydroquinate. Quinate + NADP+ <=> 3-Dehydroquinate + NADPH + H+ (R06846, EC 1.1.1.282). Catalysed by quinate/shikimate dehydrogenase: CFSAN002069_02210.

Modules complete in this genome
* Shikimate pathway, phosphoenolpyruvate + erythrose-4P => chorismate (M00022)
* Tryptophan biosynthesis, chorismate => tryptophan (M00023)
* Phenylalanine biosynthesis, chorismate => phenylpyruvate => phenylalanine (M00024)
* Tyrosine biosynthesis, chorismate => HPP => tyrosine (M00025)
